AGORA2 Citrobacter sp L17: Heme synthesis
Organism: Citrobacter sp L17
9 reactions and 8 genes.

1. Ferrochelatase, Cytosol
   Fe2+ + Protoporphyrin → 2 proton + Protoheme  (cytosol)
   Genes: B397_RS11885
   MetaNetX MNXR70157

2. Heme O synthase, EC 2.5.1.-
   Farnesyl diphosphate + Water + Protoheme → Heme O + Diphosphate  (cytosol)
   Genes: B397_RS14180
   MetaNetX MNXR83103

3. glutamate-1-semialdehyde aminotransferase, EC 5.4.3.8
   L-Glutamate 1-semialdehyde ⇌ 5-Amino-4-oxopentanoate  (cytosol)
   Genes: B397_RS19775
   MetaNetX MNXR2422

4. Porphobilinogen Synthase, EC 4.2.1.24
   2 5-Amino-4-oxopentanoate → 2 Water + proton + Porphobilinogen  (cytosol)
   Genes: B397_RS13865
   Rhea 24067; KEGG R00036; MetaNetX MNXR103095

5. Hydroxymethylbilane Synthase, EC 2.5.1.61, 4.3.1.8
   Water + 4 Porphobilinogen → Hydroxymethylbilane + 4 Ammonium  (cytosol)
   Genes: B397_RS13135
   Rhea 13188; KEGG R00084; MetaNetX MNXR100658

6. Uroporphyrinogen-Iii Synthase, EC 4.2.1.75
   Hydroxymethylbilane → Water + Uroporphyrinogen III  (cytosol)
   Genes: B397_RS13140
   KEGG R03165; MetaNetX MNXR105139

7. Uroporphyrinogen Decarboxylase (Uroporphyrinogen Iii), EC 4.1.1.37
   4 proton + Uroporphyrinogen III → 4 Carbon dioxide + Coproporphyrinogen III  (cytosol)
   Genes: B397_RS01640
   KEGG R03197; MetaNetX MNXR105140

8. Coproporphyrinogen Oxidase (O2 Required), EC 1.3.3.3
   Coproporphyrinogen III + 2 proton + O2 → 2 Carbon dioxide + 2 Water + Protoporphyrinogen IX  (cytosol)
   Genes: B397_RS08730
   Rhea 18260; KEGG R03220; MetaNetX MNXR96880

9. uroporphyrinogen decarboxylase (uroporphyrinogen I), EC 4.1.1.37
   UroporphyrinogenI + 4 proton → 4 Carbon dioxide + Coproporphyrinogen I  (cytosol)
   Genes: B397_RS01640
   MetaNetX MNXR5289

Genes: B397_RS08730, B397_RS11885, B397_RS19775, B397_RS14180, B397_RS13135, B397_RS13865, B397_RS13140, B397_RS01640